One subsystem of Lactobacillus oris PB013-T2-3 (Tjmoutinho/Lactobacillus), a genome-scale metabolic model of Limosilactobacillus oris: 7 reactions and 4 genes.
The model file names no subsystems; reactions are grouped by the subsystem or pathway that their identifiers have in BiGG, VMH, KEGG or MetaCyc, so a group may be only a fragment of its pathway.

reaction | equation | compartment | EC | gene rule | PMID
N6-Acetyl-LL-2,6-diaminoheptanedioate amidohydrolase | H2O + N-acetyl-LL-2,6-diaminopimelate ⇌ Acetate + LL-2,6-Diaminopimelate | cytosol | 3.5.1.47 | 908339_._3_._peg_._421 | -
LL-2,6-Diaminoheptanedioate 2-epimerase | LL-2,6-Diaminopimelate ⇌ meso-2,6-Diaminopimelate | cytosol | 5.1.1.7 | 908339_._3_._peg_._425 | -
meso-2,6-diaminoheptanedioate carboxy-lyase (L-lysine-forming) | H+ + meso-2,6-Diaminopimelate ⇌ CO2 + L-Lysine | cytosol | 4.1.1.20 | 908339_._3_._peg_._423 | -
UDP-N-acetylmuramoyl-L-alanyl-D-glutamate:(L)-meso-2,6-diaminoheptanedioate gamma-ligase (ADP-forming) | ATP + meso-2,6-Diaminopimelate + UDP-N-acetylmuramoyl-L-alanyl-D-glutamate → ADP + Phosphate + H+ + UDP-N-acetylmuramoyl-L-alanyl-D-gamma-glutamyl-meso-2-6-diaminopimelate | cytosol | 6.3.2.13 | - | -
UDP-N-acetylmuramoyl-L-alanyl-D-glutamyl-meso-2,6-diaminoheptanedioate:D-alanyl-D-alanine ligase(ADP-forming) | ATP + Ala-Ala + UDP-N-acetylmuramoyl-L-alanyl-D-gamma-glutamyl-meso-2-6-diaminopimelate → ADP + Phosphate + H+ + UDP-N-acetylmuramoyl-L-alanyl-D-glutamyl-6-carboxy-L-lysyl-D-alanyl- D-alanine | cytosol | 6.3.2.10, 6.3.2.15 | - | -
rxn03012 | L-2-Amino-6-oxopimelate → H2O + H+ + tetrahydrodipicolinate | cytosol | 3.5.99.- | - | -
Acetyl-CoA:L-2,3,4,5-tetrahydrodipicolinate N2-acetyltransferase | H2O + Acetyl-CoA + tetrahydrodipicolinate ⇌ CoA + L-2-Acetamido-6-oxopimelate | cytosol | 2.3.1.89 | 908339_._3_._peg_._422 | -

Genes: 908339_._3_._peg_._422, 908339_._3_._peg_._425, 908339_._3_._peg_._421, 908339_._3_._peg_._423

Subsystem: Lysine biosynthesis